A KEGG organism pathway
Organism: Salmonella enterica subsp. enterica serovar 4,[5],12:i:- 08-1736 (Prokaryotes > Bacteria > Enterobacteria > Salmonella)
The steps and any description are KEGG's general ones. This genome's genes are matched to them by orthology.

Reaction sequence 1
Step 1: L-Glutamate => L-Glutamyl-tRNA(Glu). tRNA(Glu) + L-Glutamate + ATP <=> L-Glutamyl-tRNA(Glu) + Diphosphate + AMP (R05578, EC 6.1.1.17). Catalysed by glutamyl-tRNA synthetase: gltX (SE451236_18290).
Step 2: L-Glutamyl-tRNA(Glu) => (S)-4-Amino-5-oxopentanoate. L-Glutamyl-tRNA(Glu) + NADPH + H+ <=> (S)-4-Amino-5-oxopentanoate + tRNA(Glu) + NADP+ (R04109, EC 1.2.1.70). Catalysed by glutamyl-tRNA reductase: hemA (SE451236_14825).
Step 3: (S)-4-Amino-5-oxopentanoate => 5-Aminolevulinate. 5-Aminolevulinate <=> (S)-4-Amino-5-oxopentanoate (R02272, EC 5.4.3.8). Catalysed by glutamate-1-semialdehyde 2,1-aminomutase: SE451236_07030.
Step 4: 5-Aminolevulinate => Porphobilinogen. 2 5-Aminolevulinate <=> Porphobilinogen + 2 H2O (R00036, EC 4.2.1.24). Catalysed by porphobilinogen synthase: SE451236_07870.
Step 5: Porphobilinogen => Hydroxymethylbilane. 4 Porphobilinogen + H2O <=> Hydroxymethylbilane + 4 Ammonia (R00084, EC 2.5.1.61). Catalysed by hydroxymethylbilane synthase: hemC (SE451236_01210).
Step 6: Hydroxymethylbilane => Uroporphyrinogen III. Hydroxymethylbilane <=> Uroporphyrinogen III + H2O (R03165, EC 4.2.1.75). Catalysed by uroporphyrinogen-III synthase: hemD (SE451236_01215).
Step 7: Uroporphyrinogen III => Coproporphyrinogen III. Uroporphyrinogen III <=> Coproporphyrinogen III + 4 CO2 (R03197, EC 4.1.1.37). Catalysed by uroporphyrinogen decarboxylase: hemE (SE451236_00065).
Step 8: Coproporphyrinogen III => Protoporphyrinogen IX. Coproporphyrinogen III + Oxygen <=> Protoporphyrinogen IX + 2 CO2 + 2 H2O (R03220, EC 1.3.3.3). Catalysed by coproporphyrinogen III oxidase: SE451236_18480. Alternatively: Coproporphyrinogen III + 2 S-Adenosyl-L-methionine <=> Protoporphyrinogen IX + 2 CO2 + 2 L-Methionine + 2 5'-Deoxyadenosine (R06895, EC 1.3.98.3). Catalysed by oxygen-independent coproporphyrinogen III oxidase: SE451236_00850, SE451236_00885.
Step 9: Protoporphyrinogen IX => Protoporphyrin. Protoporphyrinogen IX + 3 Quinone <=> Protoporphyrin + 3 Hydroquinone (R09489, EC 1.3.5.3). Catalysed by menaquinone-dependent protoporphyrinogen oxidase: hemG (SE451236_00965).
Step 10: Protoporphyrin => Heme. Protoporphyrin + Fe2+ <=> Heme + 2 H+ (R00310, EC 4.98.1.1). Catalysed by protoporphyrin/coproporphyrin ferrochelatase: SE451236_08465.

Reaction sequence 2
Step 1: Cob(II)yrinate a,c diamide => Adenosyl cobyrinate a,c diamide. 2 ATP + 2 Cob(II)yrinate a,c diamide + [Reduced NADPH---hemoprotein reductase] <=> 2 Triphosphate + 2 Adenosyl cobyrinate a,c diamide + [Oxidized NADPH---hemoprotein reductase] (R12184, EC 2.5.1.17). Catalysed by cob(I)alamin adenosyltransferase: SE451236_14535.
Step 2: Adenosyl cobyrinate a,c diamide => Adenosyl cobyrinate hexaamide. Adenosyl cobyrinate a,c diamide + 4 L-Glutamine + 4 ATP + 4 H2O <=> Adenosyl cobyrinate hexaamide + 4 L-Glutamate + 4 Orthophosphate + 4 ADP (R05225, EC 6.3.5.10). Catalysed by adenosylcobyric acid synthase: SE451236_16305.
Step 3: Adenosyl cobyrinate hexaamide => Adenosyl cobinamide. ATP + Adenosyl cobyrinate hexaamide + (R)-1-Aminopropan-2-ol <=> ADP + Orthophosphate + Adenosyl cobinamide (R07302, EC 6.3.1.10). Catalysed by adenosylcobinamide-phosphate synthase: SE451236_16380.
Step 4: Adenosyl cobinamide => Adenosyl cobinamide phosphate. Adenosyl cobinamide + ATP <=> Adenosyl cobinamide phosphate + ADP (R05221, EC 2.7.1.156). Catalysed by adenosylcobinamide kinase / adenosylcobinamide-phosphate guanylyltransferase: cobU (SE451236_16300). Alternatively: Adenosyl cobinamide + GTP <=> Adenosyl cobinamide phosphate + GDP (R06558, EC 2.7.1.156). Catalysed by adenosylcobinamide kinase / adenosylcobinamide-phosphate guanylyltransferase: cobU.
  Alternative to steps 3-4: Adenosyl cobyrinate hexaamide => Adenosyl cobinamide phosphate. Adenosyl cobyrinate hexaamide + D-1-Aminopropan-2-ol O-phosphate + ATP <=> Adenosyl cobinamide phosphate + ADP + Orthophosphate (R06529, EC 6.3.1.10). Catalysed by adenosylcobinamide-phosphate synthase: SE451236_16380.
Step 5: Adenosyl cobinamide phosphate => Adenosine-GDP-cobinamide. Adenosyl cobinamide phosphate + GTP <=> Adenosine-GDP-cobinamide + Diphosphate (R05222, EC 2.7.7.62). Catalysed by adenosylcobinamide kinase / adenosylcobinamide-phosphate guanylyltransferase: cobU.
Step 6: New starting compound: Dimethylbenzimidazole => N1-(5-Phospho-alpha-D-ribosyl)-5,6-dimethylbenzimidazole. Nicotinate D-ribonucleotide + Dimethylbenzimidazole <=> Nicotinate + N1-(5-Phospho-alpha-D-ribosyl)-5,6-dimethylbenzimidazole + H+ (R04148, EC 2.4.2.21). Catalysed by nicotinate-nucleotide--dimethylbenzimidazole phosphoribosyltransferase: cobT (SE451236_16290).
Step 7: N1-(5-Phospho-alpha-D-ribosyl)-5,6-dimethylbenzimidazole => alpha-Ribazole. N1-(5-Phospho-alpha-D-ribosyl)-5,6-dimethylbenzimidazole + H2O <=> alpha-Ribazole + Orthophosphate (R04594, EC 3.1.3.73). Catalysed by alpha-ribazole phosphatase: SE451236_09245.
Step 8: Adenosine-GDP-cobinamide + alpha-Ribazole => Cobamide coenzyme. Cobamide coenzyme + GMP <=> Adenosine-GDP-cobinamide + alpha-Ribazole (R05223, EC 2.7.8.26). Catalysed by adenosylcobinamide-GDP ribazoletransferase: cobS (SE451236_16295).

Reaction sequence 3
Step 1: L-Glutamyl-tRNA(Glu) => (S)-4-Amino-5-oxopentanoate. Reaction R04109 (hemA), as in step 2 of reaction sequence 1.
Step 2: (S)-4-Amino-5-oxopentanoate => 5-Aminolevulinate. Reaction R02272 (SE451236_07030), as in step 3 of reaction sequence 1.
Step 3: 5-Aminolevulinate => Porphobilinogen. Reaction R00036 (SE451236_07870), as in step 4 of reaction sequence 1.
Step 4: Porphobilinogen => Hydroxymethylbilane. Reaction R00084 (hemC), as in step 5 of reaction sequence 1.
Step 5: Hydroxymethylbilane => Uroporphyrinogen III. Reaction R03165 (hemD), as in step 6 of reaction sequence 1.
Step 6: Uroporphyrinogen III => Precorrin 2. 2 S-Adenosyl-L-methionine + Uroporphyrinogen III <=> 2 S-Adenosyl-L-homocysteine + Precorrin 2 (R03194, EC 2.1.1.107). Catalysed by uroporphyrin-III C-methyltransferase / precorrin-2 dehydrogenase / sirohydrochlorin ferrochelatase: cysG (SE451236_03520); uroporphyrin-III C-methyltransferase: SE451236_01220.
Step 7: Precorrin 2 => Sirohydrochlorin. Precorrin 2 + NAD+ <=> Sirohydrochlorin + NADH + H+ (R03947, EC 1.3.1.76). Catalysed by uroporphyrin-III C-methyltransferase / precorrin-2 dehydrogenase / sirohydrochlorin ferrochelatase: cysG.
Step 8: Sirohydrochlorin => Siroheme. Siroheme + 2 H+ <=> Fe2+ + Sirohydrochlorin (R02864, EC 4.99.1.4). Catalysed by uroporphyrin-III C-methyltransferase / precorrin-2 dehydrogenase / sirohydrochlorin ferrochelatase: cysG.

Reaction sequence 4
Step 1: Uroporphyrinogen III => Precorrin 2. Reaction R03194 (cysG, SE451236_01220), as in step 6 of reaction sequence 3.
Step 2: Precorrin 2 => Sirohydrochlorin. Reaction R03947 (cysG), as in step 7 of reaction sequence 3.
Step 3: Sirohydrochlorin => Cobalt-sirohydrochlorin. Sirohydrochlorin + Cobalt ion <=> Cobalt-sirohydrochlorin + 2 H+ (R05807, EC 4.99.1.3). Catalysed by sirohydrochlorin cobaltochelatase: SE451236_16335.
Step 4: Cobalt-sirohydrochlorin => Cobalt-factor III. Cobalt-sirohydrochlorin + S-Adenosyl-L-methionine <=> Cobalt-factor III + S-Adenosyl-L-homocysteine (R05808, EC 2.1.1.151). Catalysed by precorrin-2/cobalt-factor-2 C20-methyltransferase: SE451236_16330.
Step 5: Cobalt-factor III => Cobalt-precorrin 4. S-Adenosyl-L-methionine + Cobalt-factor III + Reduced acceptor <=> S-Adenosyl-L-homocysteine + Cobalt-precorrin 4 + Acceptor (R11580, EC 2.1.1.272). Catalysed by precorrin-3B C17-methyltransferase / cobalt-factor III methyltransferase: cbiH (SE451236_16345).
Step 6: Cobalt-precorrin 4 => Cobalt-precorrin 5A. Cobalt-precorrin 4 + S-Adenosyl-L-methionine <=> Cobalt-precorrin 5A + S-Adenosyl-L-homocysteine (R05810, EC 2.1.1.271). Catalysed by precorrin-4/cobalt-precorrin-4 C11-methyltransferase: cbiF (SE451236_16355).
Step 7: Cobalt-precorrin 5A => Cobalt-precorrin 5B. Cobalt-precorrin 5A + H2O <=> Cobalt-precorrin 5B + Acetaldehyde (R07772, EC 3.7.1.12). Catalysed by cobalt-precorrin 5A hydrolase: SE451236_16350.
Step 8: Cobalt-precorrin 5B => Cobalt-precorrin 6. Cobalt-precorrin 5B + S-Adenosyl-L-methionine <=> Cobalt-precorrin 6 + S-Adenosyl-L-homocysteine (R07773, EC 2.1.1.195). Catalysed by cobalt-precorrin-5B (C1)-methyltransferase: cbiD (SE451236_16370).
Step 9: Cobalt-precorrin 6 => Cobalt-dihydro-precorrin 6. Cobalt-precorrin 6 + NADH + H+ <=> Cobalt-dihydro-precorrin 6 + NAD+ (R05812, EC 1.3.1.106). Catalysed by precorrin-6A/cobalt-precorrin-6A reductase: SE451236_16340.
Step 10: Cobalt-dihydro-precorrin 6 => Cobalt-precorrin 7. Cobalt-dihydro-precorrin 6 + S-Adenosyl-L-methionine <=> Cobalt-precorrin 7 + S-Adenosyl-L-homocysteine + CO2 (R07774, EC 2.1.1.196). Catalysed by cobalt-precorrin-6B (C15)-methyltransferase: SE451236_16360.
Step 11: Cobalt-precorrin 7 => Cobalt-precorrin 8. Cobalt-precorrin 7 + S-Adenosyl-L-methionine <=> Cobalt-precorrin 8 + S-Adenosyl-L-homocysteine (R07775, EC 2.1.1.289). Catalysed by cobalt-precorrin-7 (C5)-methyltransferase: SE451236_16365.
Step 12: Cobalt-precorrin 8 <=> Cobyrinate (R05814, EC 5.4.99.60). Catalysed by precorrin-8X/cobalt-precorrin-8 methylmutase: cbiC (SE451236_16375).
Step 13: Cobyrinate => Cob(II)yrinate a,c diamide. Cobyrinate + 2 L-Glutamine + 2 ATP + 2 H2O <=> Cob(II)yrinate a,c diamide + 2 L-Glutamate + 2 ADP + 2 Orthophosphate (R05815, EC 6.3.5.11). Catalysed by cobyrinic acid a,c-diamide synthase: SE451236_16385.

Reaction sequence 5 (genes listed for only part of it)
Step 1: Uroporphyrinogen III => Precorrin 2. Reaction R03194 (cysG, SE451236_01220), as in step 6 of reaction sequence 3.
Step 2: Precorrin 2 => Precorrin 3A. S-Adenosyl-L-methionine + Precorrin 2 <=> S-Adenosyl-L-homocysteine + Precorrin 3A + H+ (R03948, EC 2.1.1.130). Catalysed by precorrin-2/cobalt-factor-2 C20-methyltransferase: SE451236_16330.
Step 3: Precorrin 3A => Precorrin 3B. Reaction R05217. No gene is listed for this step.
Step 4: Precorrin 3B => Precorrin 4. S-Adenosyl-L-methionine + Precorrin 3B <=> S-Adenosyl-L-homocysteine + Precorrin 4 (R05180, EC 2.1.1.131). Catalysed by precorrin-3B C17-methyltransferase / cobalt-factor III methyltransferase: cbiH.
Step 5: Precorrin 4 => Precorrin 5. S-Adenosyl-L-methionine + Precorrin 4 <=> S-Adenosyl-L-homocysteine + Precorrin 5 (R05181, EC 2.1.1.133). Catalysed by precorrin-4/cobalt-precorrin-4 C11-methyltransferase: cbiF.
Step 6: Precorrin 5 => Precorrin 6X. Reaction R05219. No gene is listed for this step.
Step 7: Precorrin 6X => Precorrin 6Y. Precorrin 6Y + NADP+ <=> Precorrin 6X + NADPH + H+ (R05150, EC 1.3.1.54). Catalysed by precorrin-6A/cobalt-precorrin-6A reductase: SE451236_16340.
Step 8: Precorrin 6Y => Precorrin 8X. Reaction R05149. No gene is listed for this step.
Step 9: Precorrin 8X <=> Hydrogenobyrinate (R05177, EC 5.4.99.61). Catalysed by precorrin-8X/cobalt-precorrin-8 methylmutase: cbiC.
Step 10: Hydrogenobyrinate => Hydrogenobyrinate a,c diamide. Hydrogenobyrinate + 2 L-Glutamine + 2 ATP + 2 H2O <=> Hydrogenobyrinate a,c diamide + 2 Orthophosphate + 2 L-Glutamate + 2 ADP (R05224, EC 6.3.5.9). Catalysed by cobyrinic acid a,c-diamide synthase: SE451236_16385.
Step 11: Hydrogenobyrinate a,c diamide => Cob(II)yrinate a,c diamide. Reaction R05227. No gene is listed for this step.

Further reactions
  Coproporphyrin III => Fe-coproporphyrin III. Fe-coproporphyrin III + 2 H+ <=> Coproporphyrin III + Fe2+ (R11329, EC 4.99.1.9). Catalysed by protoporphyrin/coproporphyrin ferrochelatase: SE451236_08465.
  Cob(I)yrinate a,c diamide => Adenosyl cobyrinate a,c diamide. Cob(I)yrinate a,c diamide + ATP <=> Adenosyl cobyrinate a,c diamide + Triphosphate (R05220, EC 2.5.1.17). Catalysed by cob(I)alamin adenosyltransferase: SE451236_14535.
  Uroporphyrinogen I => Coproporphyrinogen I. Uroporphyrinogen I <=> Coproporphyrinogen I + 4 CO2 (R04972, EC 4.1.1.37). Catalysed by uroporphyrinogen decarboxylase: hemE.
  Fe2+ => Fe3+. Oxygen + 4 Fe2+ + 4 H+ <=> 4 Fe3+ + 2 H2O (R00078, EC 1.16.3.1). Catalysed by bacterioferritin: SE451236_03690.
  Heme => Heme O. Heme + H2O + trans,trans-Farnesyl diphosphate <=> Heme O + Diphosphate (R07411, EC 2.5.1.141). Catalysed by heme o synthase: SE451236_08220.
  Cob(I)alamin => Cobamide coenzyme. ATP + Cob(I)alamin <=> Triphosphate + Cobamide coenzyme (R01492, EC 2.5.1.154, 2.5.1.17). Catalysed by ethanolamine utilization cobalamin adenosyltransferase: SE451236_18560; cob(I)alamin adenosyltransferase: SE451236_14535.
  L-Threonine => L-Threonine O-3-phosphate. L-Threonine + ATP <=> L-Threonine O-3-phosphate + ADP (R06531, EC 2.7.1.177). Catalysed by L-threonine kinase: SE451236_16500.
  L-Threonine O-3-phosphate => D-1-Aminopropan-2-ol O-phosphate. L-Threonine O-3-phosphate <=> D-1-Aminopropan-2-ol O-phosphate + CO2 (R06530, EC 4.1.1.81). Catalysed by threonine-phosphate decarboxylase: SE451236_09250.
  Cobinamide => Adenosyl cobinamide. ATP + Cobinamide <=> Triphosphate + Adenosyl cobinamide (R07268, EC 2.5.1.17). Catalysed by cob(I)alamin adenosyltransferase: SE451236_14535.

Compounds on the reference map, across all species
L-Glutamate; Heme; Glycine; L-Threonine; Cobamide coenzyme; 5-Aminolevulinate; Bilirubin; Biliverdin; Cytochrome c; Cob(II)alamin; Siroheme; Cob(I)alamin; Porphobilinogen; Aquacob(III)alamin; Hydroxymethylbilane; Uroporphyrinogen III; Protoporphyrinogen IX; Hemoglobin; Chlorophyllide; Protoporphyrin; Precorrin 2; Uroporphyrin III; 4,5-Dioxopentanoate; Cyanocobalamin; Protochlorophyllide; L-Glutamyl-tRNA(Glu); Transferrin[Fe(II)]2; Dimethylbenzimidazole; Transferrin[Fe(III)]2; (R)-1-Aminopropan-2-ol; Coproporphyrinogen III; Aminoimidazole ribotide; Magnesium protoporphyrin; (S)-4-Amino-5-oxopentanoate; D-1-Aminopropan-2-ol O-phosphate; Magnesium protoporphyrin monomethyl ester; N1-(5-Phospho-alpha-D-ribosyl)-5,6-dimethylbenzimidazole; Chlorophyll a; Chlorophyll b; Uroporphyrinogen I; Uroporphyrin I; Coproporphyrinogen I; Coproporphyrin I; Coproporphyrin III; Precorrin 3A; Cobyrinate; Cobinamide; alpha-Ribazole; Coenzyme F430; Sirohydrochlorin; Apoferritin; Apotransferrin; Oxyhemoglobin; Myoglobin; Cytochrome a; Catalase; Peroxidase; (3Z)-Phycocyanobilin; Bilirubin beta-diglucuronide; L-Urobilinogen; I-Urobilinogen; D-Urobilinogen; L-Urobilin; Urobilin; D-Urobilin; Pheophytin a; Bacteriopheophytin; (3Z)-Phycoerythrobilin; (3Z)-Phytochromobilin; Precorrin 6Y; Precorrin 6X; Hydrogenobyrinate; Precorrin 3B; Precorrin 4; Precorrin 8X; Precorrin 5; Hydrogenobyrinate a,c diamide; Cob(II)yrinate a,c diamide; Cob(I)yrinate a,c diamide; Adenosyl cobyrinate a,c diamide; Adenosyl cobyrinate hexaamide; Adenosyl cobinamide; Adenosyl cobinamide phosphate; Adenosine-GDP-cobinamide; Bacteriochlorophyll a; Bacteriochlorophyll b; Cobalt-sirohydrochlorin; Cobalt-precorrin 4; Cobalt-precorrin 6; Cobalt-dihydro-precorrin 6; Cobalt-precorrin 8; 15,16-Dihydrobiliverdin; 13(1)-Hydroxy-magnesium-protoporphyrin IX 13-monomethyl ester; 13(1)-Oxo-magnesium-protoporphyrin IX 13-monomethyl ester; Divinylprotochlorophyllide; Divinyl chlorophyllide a; Divinylchlorophyll a; Zn-Bacteriochlorophyll a; L-Threonine O-3-phosphate; Fe2+; Fe3+; Heme A; Heme O; Cobalt-precorrin 5A; Cobalt-precorrin 5B; Cobalt-precorrin 7; 7(1)-Hydroxychlorophyllide a; Chlorophyllide b; Cobalt-factor III; Pheophorbide a; Red chlorophyll catabolite; Pyropheophorbide a; Primary fluorescent chlorophyll catabolite; 7(1)-Hydroxychlorophyll a; 3-Vinylbacteriochlorophyllide a; 3-Hydroxyethylbacteriochlorophyllide a; 3-Hydroxyethylchlorophyllide a; Bacteriochlorophyllide a; Bacteriochlorophyllide b; 8-Ethyl-12-methyl-3-vinylbacteriochlorophyllide d; Bacteriochlorophyllide d; Bacteriochlorophyllide c; Bacteriochlorophyll d; Bacteriochlorophyll c; Ferritin; 5-Oxo-delta-bilirubin; Geranylgeranyl bacteriochlorophyllide a; Fe-coproporphyrin III; 8,12-Diethyl-3-vinylbacteriochlorophyllide d; 12-Ethyl-8-propyl-3-vinylbacteriochlorophyllide d; 12-Ethyl-8-isobutyl-3-vinylbacteriochlorophyllide d; 8-Ethyl-12-methylbacteriochlorophyllide d; 8,12-Diethylbacteriochlorophyllide d; 12-Ethyl-8-propylbacteriochlorophyllide d; 12-Ethyl-8-isobutylbacteriochlorophyllide d; Geranylgeranyl bacteriochlorophyllide b; Nickel-sirohydrochlorin; Nickel-sirohydrochlorin a,c-diamide; 15,17(3)-Seco-F430-17(3)-acid; Bacteriochlorophyllide e; Biliverdin-IX-delta; Biliverdin-IX-beta; 5-Hydroxybenzimidazole; 12,18-Didecarboxysiroheme; Dihydro-heme d1; Heme d1; 5-Methoxybenzimidazole; 5-Methoxy-6-methylbenzimidazole

This pathway is Porphyrin metabolism - Salmonella enterica subsp. enterica serovar 4,[5],12:i:- 08-1736.
KEGG pathway seen00860
Class: Metabolism > Metabolism of cofactors and vitamins

Porphyrins are a group of chemical compounds with the backbone ring structure consisting of four linked pyrrole units. Metal complexes of porphyrins, as well as those of corrinoids with the one-carbon shorter ring structure, play important biological roles. They include iron-containing heme, magnesium-containing chlorophyll, nickel-containing coenzyme F430 and cobalt-containing cobamide (such as vitamin B12 coenzyme) as shown in this map.

Modules complete in this genome
  Heme biosynthesis, plants and bacteria, glutamate => heme (M00121)
  Cobalamin biosynthesis, cobyrinate a,c-diamide => cobalamin (M00122)
  Siroheme biosynthesis, glutamyl-tRNA => siroheme (M00846)

Related pathways
  Purine metabolism; Alanine, aspartate and glutamate metabolism; Glycine, serine and threonine metabolism; Riboflavin metabolism
